One subsystem of AGORA2 Cutibacterium acnes PRP 38, a genome-scale metabolic model of Cutibacterium acnes PRP 38, version 2.01: 18 reactions and 27 genes.

1. D-Arabinonate hydro-lyase
   D-Arabinonate <-> 2-Dehydro-3-deoxy-D-xylonate + H2O  (cytosol)
   Genes: WP_002530836.1

2. L-arabinose isomerase, EC 5.3.1.4
   L-arabinose <-> L-Ribulose  (cytosol)
   Genes: TICEST70_RS08845 or TICEST70_RS05500 or TICEST70_RS07470

3. GDP-L-galactose phosphorylase
   phosphate + GDP-L-galactose <-> D-galactopyranose 1-phosphate + GDP + H+  (cytosol)
   Genes: WP_002522771.1

4. L-Galactono-1,4-lactone:oxygen 3-oxidoreductase
   L-Galactono-1,4-lactone + O2 <-> L-ascorbate + Hydrogen peroxide + H+  (cytosol)
   Genes: WP_002523018.1 or WP_002550448.1

5. D-Galactono-1,4-lactone hydroxyacylhydrolase
   gamma-D-Galactonolactone + H2O <-> D-Galactonate + H+  (cytosol)
   Genes: WP_002550656.1 or WP_002524074.1

6. ATP:D-galacturonate 1-phosphotransferase
   ATP + D-Galacturonate <-> ADP + D-Galacturonate 1-phosphate  (cytosol)
   Genes: WP_032505592.1

7. glucuronate isomerase (D-glucuronate), EC 5.3.1.12
   D-glucuronate <-> D-Fructuronate  (cytosol)
   Genes: TICEST70_RS07600 or WP_002522794.1

8. Mannonate oxidoreductase, EC 1.1.1.57
   D-Mannonate + NAD+ <-> D-Fructuronate + H+ + NADH  (cytosol)
   Genes: TICEST70_RS07605

9. glucuronate isomerase (D-galacturonate), EC 5.3.1.12
   D-Galacturonate <-> D-Tagaturonate  (cytosol)
   Genes: TICEST70_RS07600 or WP_002522794.1

10. D-mannonate hydrolyase, EC 4.2.1.8
   D-Mannonate -> 2-Dehydro-3-deoxy-D-gluconate + H2O  (cytosol)
   Genes: WP_002522792.1 or TICEST70_RS07610

11. 2-dehydro-3-deoxygluconokinase, EC 2.7.1.178, 2.7.1.45
   2-Dehydro-3-deoxy-D-gluconate + ATP -> 2-Dehydro-3-deoxy-D-gluconate 6-phosphate + ADP + H+  (cytosol)
   Genes: TICEST70_RS05860

12. L-ribulose-5-phosphate 3-epimerase, EC 5.1.3.22, 5.-.-.-
   L-Ribulose 5-phosphate <-> L-Xylulose 5-phosphate  (cytosol)
   Genes: 1136877.3.1949_38.peg

13. L-ribulose-phosphate 4-epimerase, EC 5.1.3.4
   L-Ribulose 5-phosphate <-> D-xylulose 5-phosphate(2-)  (cytosol)
   Genes: TICEST70_RS03600 or WP_002523837.1 or TICEST70_RS07620 or WP_002522790.1

14. UDP galactose:undecaprenyl-phosphate galactose phosphotransferase
   Undecaprenyl phosphate + UDP-D-galactose(2-) <-> alpha-D-Galactosyl-diphosphoundecaprenol + UMP  (cytosol)
   Genes: TICEST70_RS05960

15. UDP-glucose 4,6-hydro-lyase (UDP-4-dehydro-6-deoxy-D-glucose-forming)
   UDPglucose <-> H2O + UDP-4-dehydro-6-deoxy-D-glucose  (cytosol)
   Genes: TICEST70_RS07610 or WP_002522792.1

16. UDPglucoseNAD+ oxidoreductase, EC 1.1.1.22
   H2O + 2 NAD+ + UDPglucose <-> 3 H+ + 2 NADH + UDP-D-glucuronate  (cytosol)
   Genes: WP_002550664.1 or TICEST70_RS04795

17. UDPglucuronate 4-epimerase
   UDP-D-glucuronate <-> UDPgalacturonate  (cytosol)
   Genes: WP_002513611.1

18. xylose isomerase, EC 5.3.1.5
   aldehydo-D-xylose <-> D-xylulose  (cytosol)
   Genes: TICEST70_RS08605 or WP_002516362.1

Subsystem: Pentose and glucuronate interconversions